SRR9220353.asm1 (Gibbons-Lab/2021_microbiome_course_data): Cell Envelope Biosynthesis
Organism: an organism or community that the file does not name
53 reactions and 40 genes.
The model file names no subsystems; reactions are grouped by the subsystem or pathway that their identifiers have in BiGG, VMH, KEGG or MetaCyc, so a group may be only a fragment of its pathway.

- (R)-3-Hydroxyoctanoyl-[acyl-carrier protein] => H2O + Trans-Oct-2-enoyl-[acyl-carrier protein] in the cytosol. 3-hydroxyacyl-[acyl-carrier-protein] dehydratase (n-C8:0) (EC 2.3.1.-, 2.3.1.85, 2.3.1.86, 4.2.1.58, 4.2.1.59, 4.2.1.61), encoded by k141_111_598 or k141_161_74.
- H+ + NADH + Trans-Oct-2-enoyl-[acyl-carrier protein] => NAD+ + Octanoyl-ACP (n-C8:0ACP) in the cytosol. Enoyl-[acyl-carrier-protein] reductase (NADH) (n-C8:0) (EC 2.3.1.-), encoded by k141_111_130.
- H2O + Octanoyl-ACP (n-C8:0ACP) => Acyl carrier protein + H+ + Octanoate (n-C8:0) in the cytosol. Fatty-acyl-ACP hydrolase (EC 3.1.2.21), encoded by k141_146_99.
- Acyl carrier protein + ATP + Tetradecenoate (n-C14:1) => AMP + Diphosphate + Cis-tetradec-7-enoyl-[acyl-carrier protein] (n-C14:1) in the cytosol. Acyl-[acyl-carrier-protein] synthetase  (n-C14:1) (EC 6.2.1.20), encoded by k141_40_39 or (k141_111_477 and k141_40_39).
- H2O + Cis-tetradec-7-enoyl-[acyl-carrier protein] (n-C14:1) => Acyl carrier protein + H+ + Tetradecenoate (n-C14:1) in the cytosol. Fatty-acyl-ACP hydrolase (EC 3.1.2.14), encoded by k141_146_99 or k141_67_34.
- Acyl carrier protein + ATP + Hexadecenoate (n-C16:1) => AMP + Cis-hexadec-9-enoyl-[acyl-carrier protein] (n-C16:1) + Diphosphate in the cytosol. Acyl-[acyl-carrier-protein] synthetase  (n-C16:1), encoded by k141_40_39 or (k141_111_477 and k141_40_39).
- H2O + Cis-hexadec-9-enoyl-[acyl-carrier protein] (n-C16:1) => Acyl carrier protein + H+ + Hexadecenoate (n-C16:1) in the cytosol. Fatty-acyl-ACP hydrolase (EC 3.1.2.14), encoded by k141_146_99 or k141_67_34.
- Acyl carrier protein + ATP + Dodecanoate (n-C12:0) => AMP + Dodecanoyl-ACP (n-C12:0ACP) + Diphosphate in the cytosol. Acyl-[acyl-carrier-protein] synthetase  (n-C12:0) (EC 6.2.1.), encoded by k141_40_39 or (k141_111_477 and k141_40_39).
- Dodecanoyl-ACP (n-C12:0ACP) + H2O => Acyl carrier protein + Dodecanoate (n-C12:0) + H+ in the cytosol. Fatty-acyl-ACP hydrolase (EC 3.1.2.21), encoded by k141_146_99 or k141_67_34.
- Acyl carrier protein + ATP + Octanoate (n-C8:0) => AMP + Octanoyl-ACP (n-C8:0ACP) + Diphosphate in the cytosol. Acyl-[acyl-carrier-protein] synthetase  (n-C8:0) (EC 6.2.1.), encoded by k141_40_39 or (k141_111_477 and k141_40_39).
- H+ + NADPH + Trans-Oct-2-enoyl-[acyl-carrier protein] => NADP+ + Octanoyl-ACP (n-C8:0ACP) in the cytosol. Enoyl-[acyl-carrier-protein] reductase (NADPH) (n-C8:0) (EC 2.3.1.86), encoded by k141_111_130.
- 2 D-Alanine + ATP <=> ADP + D-Alanyl-D-alanine + H+ + Phosphate in the cytosol. D-alanine-D-alanine ligase (reversible) (EC 6.3.2.4), encoded by k141_146_121 or k141_23_21.
- D-Alanyl-D-alanine + ATP + UDP-N-acetylmuramoyl-L-alanyl-D-gamma-glutamyl-meso-2,6-diaminopimelate => ADP + H+ + Phosphate + UDP-N-acetylmuramoyl-L-alanyl-D-glutamyl-meso-2,6-diaminopimeloyl-D-alanyl-D-alanine in the cytosol. UDP-N-acetylmuramoyl-L-alanyl-D-glutamyl-meso-2,6-diaminopimeloyl-D-alanyl-D-alanine synthetase (EC 6.3.2.10), encoded by k141_23_27.
- Undecaprenyl phosphate + UDP-N-acetylmuramoyl-L-alanyl-D-glutamyl-meso-2,6-diaminopimeloyl-D-alanyl-D-alanine => Undecaprenyl-diphospho-N-acetylmuramoyl-L-alanyl-D-glutamyl-meso-2,6-diaminopimeloyl-D-alanyl-D-alanine + UMP in the cytosol. Phospho-N-acetylmuramoyl-pentapeptide-transferase (meso-2,6-diaminopimelate) (EC 2.7.8.13), encoded by k141_23_26.
- UDP-N-acetyl-D-glucosamine + Undecaprenyl-diphospho-N-acetylmuramoyl-L-alanyl-D-glutamyl-meso-2,6-diaminopimeloyl-D-alanyl-D-alanine => H+ + Undecaprenyl-diphospho-N-acetylmuramoyl-(N-acetylglucosamine)-L-ala-D-glu-meso-2,6-diaminopimeloyl-D-ala-D-ala + UDP in the cytosol. UDP-N-acetylglucosamine-N-acetylmuramyl-(pentapeptide)pyrophosphoryl-undecaprenol N-acetylglucosamine transferase (EC 2.4.1.227), encoded by k141_23_23.
- Ethanolamine => Acetaldehyde + Ammonium in the cytosol. Ethanolamine ammonia-lyase (EC 4.3.1.7), encoded by k141_66_190 or (k141_66_189 and k141_66_190).
- ATP [cytosol] + CoA [cytosol] + Decanoate (n-C10:0) [periplasm] + H+ [periplasm] => AMP [cytosol] + Decanoyl-CoA (n-C10:0CoA) [cytosol] + H+ [cytosol] + Diphosphate [cytosol]. Fatty-acid-CoA ligase (decanoate transport via vectoral Co-A coupling), encoded by k141_153_160 or k141_153_300 or k141_66_29.
- Decanoyl-CoA (n-C10:0CoA) + H2O => CoA + Decanoate (n-C10:0) + H+ in the cytosol. Fatty-acid-CoA thioesterase (decanoate) (EC 3.1.2.2), encoded by k141_146_51.
- ATP [cytosol] + CoA [cytosol] + Dodecanoate (n-C12:0) [periplasm] + H+ [periplasm] => AMP [cytosol] + Dodecanoyl-CoA (n-C12:0CoA) [cytosol] + H+ [cytosol] + Diphosphate [cytosol]. Fatty-acid-CoA ligase (dodecanoate transport via vectoral Co-A coupling), encoded by k141_153_160 or k141_153_300 or k141_66_29.
- Dodecanoyl-CoA (n-C12:0CoA) + H2O => CoA + Dodecanoate (n-C12:0) + H+ in the cytosol. Fatty-acid-CoA thioesterase (dodecanoate) (EC 3.1.2.2), encoded by k141_146_51.
- ATP [cytosol] + CoA [cytosol] + H+ [periplasm] + Tetradecanoate (n-C14:0) [periplasm] => AMP [cytosol] + H+ [cytosol] + Diphosphate [cytosol] + Tetradecanoyl-CoA (n-C14:0CoA) [cytosol]. Fatty-acid-CoA ligase (tetradecanoate transport via vectoral Co-A coupling), encoded by k141_153_160 or k141_153_300 or k141_66_29.
- H2O + Tetradecanoyl-CoA (n-C14:0CoA) => CoA + H+ + Tetradecanoate (n-C14:0) in the cytosol. Fatty-acid-CoA thioesterase (tetradecanoate) (EC 3.1.2.2), encoded by k141_146_51.
- ATP [cytosol] + CoA [cytosol] + H+ [periplasm] + Tetradecenoate (n-C14:1) [periplasm] => AMP [cytosol] + H+ [cytosol] + Diphosphate [cytosol] + Tetradecenoyl-CoA (n-C14:1CoA) [cytosol]. Fatty-acid-CoA ligase (tetradecenoate transport via vectoral Co-A coupling), encoded by k141_153_160 or k141_153_300 or k141_66_29.
- H2O + Tetradecenoyl-CoA (n-C14:1CoA) => CoA + H+ + Tetradecenoate (n-C14:1) in the cytosol. Fatty-acid-CoA thioesterase (tetradecenoate), encoded by k141_146_51.
- ATP [cytosol] + CoA [cytosol] + H+ [periplasm] + Hexadecanoate (n-C16:0) [periplasm] => AMP [cytosol] + H+ [cytosol] + Palmitoyl-CoA (n-C16:0CoA) [cytosol] + Diphosphate [cytosol]. Fatty-acid-CoA ligase (hexadecanoate transport via vectoral Co-A coupling), encoded by k141_153_160 or k141_153_300 or k141_66_29.
- H2O + Palmitoyl-CoA (n-C16:0CoA) => CoA + H+ + Hexadecanoate (n-C16:0) in the cytosol. Fatty-acid-CoA thioesterase (hexadecanoate) (EC 3.1.2.2, 3.1.2.22), encoded by k141_146_51.
- ATP [cytosol] + CoA [cytosol] + H+ [periplasm] + Hexadecenoate (n-C16:1) [periplasm] => AMP [cytosol] + H+ [cytosol] + Hexadecenoyl-CoA (n-C16:1CoA) [cytosol] + Diphosphate [cytosol]. Fatty-acid-CoA ligase (hexadecenoate transport via vectoral Co-A coupling), encoded by k141_153_160 or k141_153_300 or k141_66_29.
- H2O + Hexadecenoyl-CoA (n-C16:1CoA) => CoA + H+ + Hexadecenoate (n-C16:1) in the cytosol. Fatty-acid-CoA thioesterase (hexadecenoate), encoded by k141_146_51.
- ATP [cytosol] + CoA [cytosol] + H+ [periplasm] + Octadecanoate (n-C18:0) [periplasm] => AMP [cytosol] + H+ [cytosol] + Diphosphate [cytosol] + Stearoyl-CoA (n-C18:0CoA) [cytosol]. Fatty-acid-CoA ligase (octadecanoate transport via vectoral Co-A coupling), encoded by k141_153_160 or k141_153_300 or k141_66_29.
- H2O + Stearoyl-CoA (n-C18:0CoA) => CoA + H+ + Octadecanoate (n-C18:0) in the cytosol. Fatty-acid-CoA thioesterase (octadecanoate) (EC 3.1.2.2), encoded by k141_146_51.
- ATP [cytosol] + CoA [cytosol] + H+ [periplasm] + Octadecenoate (n-C18:1) [periplasm] => AMP [cytosol] + H+ [cytosol] + Octadecenoyl-CoA (n-C18:1CoA) [cytosol] + Diphosphate [cytosol]. Fatty-acid-CoA ligase (octadecenoate transport via vectoral Co-A coupling), encoded by k141_153_160 or k141_153_300 or k141_66_29.
- H2O + Octadecenoyl-CoA (n-C18:1CoA) => CoA + H+ + Octadecenoate (n-C18:1) in the cytosol. Fatty-acid-CoA thioesterase (octadecenoate), encoded by k141_146_51.
- ATP [cytosol] + CoA [cytosol] + H+ [periplasm] + Hexanoate (n-C6:0) [periplasm] => AMP [cytosol] + H+ [cytosol] + Hexanoyl-CoA (n-C6:0CoA) [cytosol] + Diphosphate [cytosol]. Fatty-acid-CoA ligase (hexanoate transport via vectoral Co-A coupling), encoded by k141_153_160 or k141_153_300 or k141_66_29.
- H2O + Hexanoyl-CoA (n-C6:0CoA) => CoA + H+ + Hexanoate (n-C6:0) in the cytosol. Fatty-acid-CoA thioesterase (hexanoate), encoded by k141_146_51.
- ATP [cytosol] + CoA [cytosol] + H+ [periplasm] + Octanoate (n-C8:0) [periplasm] => AMP [cytosol] + H+ [cytosol] + Octanoyl-CoA (n-C8:0CoA) [cytosol] + Diphosphate [cytosol]. Fatty-acid-CoA ligase (octanoate transport via vectoral Co-A coupling), encoded by k141_153_160 or k141_153_300 or k141_66_29.
- H2O + Octanoyl-CoA (n-C8:0CoA) => CoA + H+ + Octanoate (n-C8:0) in the cytosol. Fatty-acid-CoA thioesterase (octanoate), encoded by k141_146_51.
- Acetyl-CoA + D-Glucosamine 1-phosphate => N-Acetyl-D-glucosamine 1-phosphate + CoA + H+ in the cytosol. Glucosamine-1-phosphate N-acetyltransferase (EC 2.3.1.157, 2.3.1.4), encoded by k141_42_219.
- N-Acetyl-D-glucosamine 1-phosphate + H+ + UTP => Diphosphate + UDP-N-acetyl-D-glucosamine in the cytosol. UDP-N-acetylglucosamine diphosphorylase (EC 2.7.7.23), encoded by k141_42_219.
- Phosphoenolpyruvate + UDP-N-acetyl-D-glucosamine => Phosphate + UDP-N-acetyl-3-O-(1-carboxyvinyl)-D-glucosamine in the cytosol. UDP-N-acetylglucosamine 1-carboxyvinyltransferase (EC 2.5.1.7), encoded by k141_51_81.
- H+ + NADPH + UDP-N-acetyl-3-O-(1-carboxyvinyl)-D-glucosamine => NADP+ + UDP-N-acetylmuramate in the cytosol. UDP-N-acetylenolpyruvoylglucosamine reductase (EC 1.3.1.98), encoded by k141_147_4 or k141_99_40.
- L-Alanine + ATP + UDP-N-acetylmuramate => ADP + H+ + Phosphate + UDP-N-acetylmuramoyl-L-alanine in the cytosol. UDP-N-acetylmuramoyl-L-alanine synthetase (EC 6.3.2.8), encoded by k141_145_19 or k141_23_22.
- ATP + D-Glutamate + UDP-N-acetylmuramoyl-L-alanine => ADP + H+ + Phosphate + UDP-N-acetylmuramoyl-L-alanyl-D-glutamate in the cytosol. UDP-N-acetylmuramoyl-L-alanyl-D-glutamate synthetase (EC 6.3.2.9), encoded by k141_23_25.
- Meso-2,6-Diaminoheptanedioate + ATP + UDP-N-acetylmuramoyl-L-alanyl-D-glutamate => ADP + H+ + Phosphate + UDP-N-acetylmuramoyl-L-alanyl-D-gamma-glutamyl-meso-2,6-diaminopimelate in the cytosol. UDP-N-acetylmuramoyl-L-alanyl-D-glutamyl-meso-2,6-diaminopimelate synthetase (EC 6.3.2.13), encoded by k141_23_28.
- D-Glucose 1-phosphate + H+ + UTP => Diphosphate + UDPglucose in the cytosol. UTP-glucose-1-phosphate uridylyltransferase (irreversible) (EC 2.7.7.64, 2.7.7.9), encoded by k141_102_187 or k141_111_258 or (k141_102_184 and k141_111_258).
- D-Fructose 6-phosphate + L-Glutamine => D-Glucosamine 6-phosphate + L-Glutamate in the cytosol. Glutamine-fructose-6-phosphate transaminase (EC 2.6.1.16), encoded by k141_42_218.
- D-Glucosamine 1-phosphate <=> D-Glucosamine 6-phosphate in the cytosol. Phosphoglucosamine mutase (EC 5.4.2.10), encoded by k141_51_94.
- D-Glutamate <=> L-Glutamate in the cytosol. Glutamate racemase (EC 5.1.1.3), encoded by k141_61_116.
- H2O + 1D-myo-Inositol 1-phosphate => Myo-Inositol + Phosphate in the cytosol. Myo-inositol 1-phosphatase (EC 3.1.3.25), encoded by k141_145_33 or k141_66_267.
- H2O + Undecaprenyl diphosphate => H+ + Phosphate + Undecaprenyl phosphate in the cytosol. Undecaprenyl-diphosphatase, encoded by k141_111_141 or k141_111_765 or k141_51_200.
- H2O + Undecaprenyl diphosphate => H+ + Phosphate + Undecaprenyl phosphate in the extracellular space. Undecaprenyl-diphosphatase (periplasm), encoded by k141_51_200.
- GDP-D-mannose + H2O => GDP + H+ + D-Mannose in the cytosol. GDP-mannose mannosyl hydrolase, encoded by k141_102_175.
- GDP-D-mannose + H2O => GMP + 2 H+ + D-Mannose 1-phosphate in the cytosol. GDP-mannose phyrophosphatase (EC 3.6.1.-, 3.6.1.21), encoded by k141_66_207.
- GDP + H+ + D-Mannose 1-phosphate => GDP-D-mannose + Phosphate in the cytosol. Mannose-1-phosphate guanylyltransferase (GDP) (EC 2.7.7.22), encoded by k141_102_177 or k141_102_187.